Exchange/demand reaction in Salmonella enterica subsp enterica serovar Typhi str P stx 12
Subsystem of AGORA2 Salmonella enterica subsp enterica serovar Typhi str P stx 12, a genome-scale metabolic model of Salmonella enterica subsp enterica serovar Typhi str P stx 12, version 2.01. It holds 224 reactions and 110 genes.

1. Demand for ATP, Cytosolic
   ATP + H2O => ADP + H+ + phosphate  (cytosol)

2. DNA replication
   => DNA replication  (cytosol)
   Genes: (WP_001281283.1 or STBHUCCB_RS03010) and STBHUCCB_RS08760 and unknown genes and (WP_000918867.1 or STBHUCCB_RS15875) and unknown gene and STBHUCCB_RS18730 and STBHUCCB_RS01165 and (STBHUCCB_RS21160 or STBHUCCB_RS21575) and unknown gene and STBHUCCB_RS12100 and STBHUCCB_RS11335 and STBHUCCB_RS16990 and STBHUCCB_RS15730 and (WP_000072047.1 or STBHUCCB_RS18740) and (STBHUCCB_RS18725 or WP_000059095.1) and STBHUCCB_RS15695 and unknown genes and STBHUCCB_RS02190 and STBHUCCB_RS17905 and STBHUCCB_RS08300

3. Protein biosynthesis
   => Protein biosynthesis  (cytosol)
   Genes: STBHUCCB_RS00220 and STBHUCCB_RS22615 and STBHUCCB_RS06220 and STBHUCCB_RS02255 and STBHUCCB_RS17665 and unknown gene and STBHUCCB_RS22605 and unknown gene and STBHUCCB_RS20625 and (STBHUCCB_RS20830 or WP_001285161.1) and STBHUCCB_RS13380 and STBHUCCB_RS19280 and STBHUCCB_RS09870 and STBHUCCB_RS04990 and STBHUCCB_RS20725 and STBHUCCB_RS00235 and STBHUCCB_RS03555 and STBHUCCB_RS13815 and STBHUCCB_RS20755 and STBHUCCB_RS17655 and STBHUCCB_RS06230 and STBHUCCB_RS01685 and STBHUCCB_RS20670 and STBHUCCB_RS14985 and STBHUCCB_RS06735 and STBHUCCB_RS20775 and STBHUCCB_RS08810 and STBHUCCB_RS11325 and STBHUCCB_RS20740 and STBHUCCB_RS19285 and STBHUCCB_RS16535 and STBHUCCB_RS20630 and STBHUCCB_RS20750 and STBHUCCB_RS16335 and STBHUCCB_RS20675 and STBHUCCB_RS13395 and STBHUCCB_RS20665 and STBHUCCB_RS01195 and STBHUCCB_RS04950 and STBHUCCB_RS20760 and unknown gene and STBHUCCB_RS19660 and STBHUCCB_RS06245 and STBHUCCB_RS01090 and (STBHUCCB_RS20465 or STBHUCCB_RS23125) and STBHUCCB_RS20745 and STBHUCCB_RS20715 and STBHUCCB_RS22950 and unknown gene and STBHUCCB_RS06235 and STBHUCCB_RS11840 and STBHUCCB_RS20710 and STBHUCCB_RS20680 and STBHUCCB_RS22620 and (STBHUCCB_RS20770 or STBHUCCB_RS12170) and (STBHUCCB_RS17900 or STBHUCCB_RS12175) and STBHUCCB_RS20695 and STBHUCCB_RS20735 and STBHUCCB_RS20685 and STBHUCCB_RS15870 and STBHUCCB_RS06240 and STBHUCCB_RS16230 and STBHUCCB_RS20705 and STBHUCCB_RS20730 and STBHUCCB_RS20690 and STBHUCCB_RS16330 and STBHUCCB_RS20720 and STBHUCCB_RS20795 and STBHUCCB_RS19655 and STBHUCCB_RS20660 and STBHUCCB_RS18720 and STBHUCCB_RS10055 and STBHUCCB_RS20780 and STBHUCCB_RS16540 and STBHUCCB_RS20785 and STBHUCCB_RS17660 and STBHUCCB_RS20700

4. RNA transcription
   => RNA transcription  (cytosol)
   Genes: (STBHUCCB_RS16250 or WP_001031036.1) and STBHUCCB_RS02465 and STBHUCCB_RS20790 and (STBHUCCB_RS18715 or WP_000239725.1) and STBHUCCB_RS15880 and unknown gene and STBHUCCB_RS01390 and STBHUCCB_RS13385 and unknown gene and STBHUCCB_RS17645 and STBHUCCB_RS17650 and STBHUCCB_RS15845 and unknown gene

Boundary reactions, cytosol, leaves the system: 4-Hydroxy-benzyl alcohol; 5-deoxyribose; 5-Methylthio-D-ribose; S-Adenosyl-4-methylthio-2-oxobutanoate; Hydroquinone; Sodium; Biotin; 5-Deoxyadenosine; [ThiS protein].

Boundary reactions, cytosol, both ways: 4,5-dihydroxy-2,3-pentanedione; Produced biomass; Peptidoglycan polymer (n-1 subunits); 5,6-Dimethylbenzimidazole; Sulfur; Thiocarboxy-[ThiS protein].

Boundary reactions, extracellular space, both ways: (S)-propane-1,2-diol; 1,5-Diaminopentane; 2-Dehydro-3-deoxy-D-gluconate; 2-Demethylmenaquinone 8; (3,4-dihydroxyphenyl)acetate; L-dopa; 3-Hydroxyphenylacetate; 5-Aminosalicylic Acid (Mesalamine); 5-Fluorouracil; 5-Methylthioadenosine; 7-Aminoclonazepam; chenodeoxycholate; Acetate; N-Acetyl-5-Aminosalicylic Acid; Acetaldehyde; N-acetyl-D-glucosamine; N-Acetylisoniazid; N-acetylneuraminate; Adenosine; Adenosylcobalamin; 2-Oxoglutarate; D-alanine; L-alanine; L-alanyl-L-aspartate; L-alanyl-L-glutamine; L-alanyl-L-glutamate; L-alanylglycine; L-alanyl-L-histidine; L-alanyl-L-leucine; L-alanyl-L-threonine; 7-Amino Nitrozepam; L-arabinose; Arbutin; L-arginine; L-aspartate; benzoate; Benzamide; calcium(2+); Cob(I)alamin; Cob(II)alamin; Cadmium; L-cysteinylglycine; Chloramphenicol; Choline; Cholate; Citrate; Chloride; Carbon dioxide; Co2+; L-Carnitine; cytosine; crotonobetaine; Cu2+; L-cysteine; Cytidine; Clonazepam; 2-deoxyadenosine; deoxycholic acid; Deoxycytidine; Gemcitabine; 2,2-Difluorodeoxyuridine; glycochenodeoxycholate; Deoxyguanosine; 5,6-Dihydro-5-fluorouracil; Deoxyinosine; Dimethyl sulfide; Dimethyl sulfoxide; Dopamine; 2-deoxy-D-ribose; Deoxyuridine; Ethanolamine; Ethanol; 5-Fluorocytosine; Fe2+; Fe3+; Ferrichrome; Formate; D-Fructose; L-Fucose 1-phosphate; L-fucose; Fumarate; D-Glucose 6-phosphate; D-Galactose; D-Galactarate; galactitol; D-Galacturonate; D-Glucosamine; gamma-butyrobetaine; glycolaldehyde; glycocholate; D-glucose; D-gluconate; D-glucarate(2-); D-glucuronate; L-glutamine; L-glutamate; Glycine; Glycyl-L-asparagine; Glycyl-L-aspartate; glycine betaine; Glycerol; Glycerol 3-phosphate; Gly-Cys; Glycyl-L-glutamine; Glycyl-L-glutamate; Glycylleucine; Glycyl-L-methionine; Glycylphenylalanine; Glycylproline; Glycyl-L-tyrosine; Guanosine; proton; Water; Hydrogen sulfide; Hexadecanoate (n-C16:0); Hg2+; L-histidine; Hypoxanthine; L-Idonate; L-isoleucine; Inosine; Isoniazid; potassium; D-lactate; L-lactate; L-leucine; L-lysine; L-malate; Maltose; Maltohexaose; maltotriose; D-Mannose; D-Mannose 6-phosphate; mannotriose (beta-1,4); Melibiose; methanol; D-Methionine; L-methionine; L-methionyl-L-alanine; L-methionine-R-sulfoxide; L-Methionine Sulfoxide; magnesium; Mn2+; D-Mannitol; Menaquinone 8; Sodium; Nitrosochloramphenicol; Ammonium; nickel; NMN.

Boundary reactions, extracellular space, both ways: Nitrite; Nitrate; Nitrazepam, Benzalin, Neozepam; O2; Oxaloacetate; octadecanoate (n-C18:0); Ornithine; oxalate(2-); Lead; p-Cresol; L-phenylalanine; Protoheme; hydrogenphosphate; Pimelate; (R)-Pantothenate; Propionate; Diphosphate; Phenylpropanoate; L-proline; Putrescine; Pyruvate; D-ribose; L-Rhamnose; Salicin; D-glucitol; selenate; selenite; D-serine; L-serine; Siroheme; sulfate; Spermidine; Succinate; Sucrose; Taurine; taurocholate; taurochenodeoxycholate; Taurodeoxycholic acid; Thiamin; Thymidine; trimethylamine; Trimethylamine N-oxide; Trehalose; L-tryptophan; thiosulfate(2-); tetradecanoate (n-C14:0); L-tyrosine; uracil; Urea; Uridine; L-valine; Xanthine; xanthosine; aldehydo-D-xylose; Zinc.